Biosynthesis of vancomycin group antibiotics in Methanococcus aeolicus (strain Nankai-3 / ATCC BAA-1280)
Subsystem of Path2Models BMID000000141902, a genome-scale metabolic model of Methanococcus aeolicus (strain Nankai-3 / ATCC BAA-1280). It holds 1 reaction and 2 genes.
The model assigns no subsystems; reactions are grouped by the KEGG pathway of their KEGG reaction, so a group may be only a fragment of its pathway. Arrows are two-way because the pipeline did not curate directions.

- H2O + dTDP-4-dehydro-6-deoxy-alpha-D-glucose <=> dTDP-alpha-D-glucose in the intracellular. dTDPglucose 4,6-hydro-lyase (EC 4.2.1.46), encoded by rfbB or MetaCyc_GHVZ_382_MONOMER.